One subsystem of GCA_002222615.2 (dienerlab/2026_strain_course), a genome-scale metabolic model of an organism or community that the file does not name: 3 reactions and 1 gene.

- UDP-glucose ⇌ UDP-galactose in the cytosol. UDPglucose 4-epimerase (EC 5.1.3.2), encoded by CP022412_2_2393.
- UDP-N-acetylglucosamine ⇌ UDP-N-acetyl-D-galactosamine in the cytosol. UDP-N-acetyl-D-glucosamine 4-epimerase (EC 5.1.3.7), encoded by CP022412_2_2393.
- dTDPglucose ⇌ dTDP-galactose in the cytosol. dTDPglucose 4-epimerase (EC 5.1.3.2), encoded by CP022412_2_2393.

Subsystem: UDP-alpha-D-galactose biosynthesis